Fatty acid oxidation in Ruminococcaceae nov ERR1022451
Subsystem of AGORA2 Ruminococcaceae nov ERR1022451, a genome-scale metabolic model of Ruminococcaceae nov ERR1022451, version 2.01. It holds 8 reactions and 4 genes.

1. acetyl-CoA C-acyltransferase (butanoyl-CoA) (r) (ACACT2r), EC 2.3.1.16
   Acetyl-CoA + Butanoyl-CoA <=> 3-Oxohexanoyl-CoA + Coenzyme A  (cytosol)
   Genes: ERR1022451.contigs.RAST.CDS.2356 or ERR1022451.contigs.RAST.CDS.2356

2. acetyl-CoA C-acyltransferase (hexanoyl-CoA) (r) (ACACT3r), EC 2.3.1.16
   Acetyl-CoA + Hexanoyl-CoA (n-C6:0CoA) <=> 3-Oxooctanoyl-CoA + Coenzyme A  (cytosol)
   Genes: ERR1022451.contigs.RAST.CDS.2356

3. acetyl-CoA C-acyltransferase (octanoyl-CoA) (r) (ACACT4r), EC 2.3.1.16
   Acetyl-CoA + Octanoyl-CoA (n-C8:0CoA) <=> 3-Oxodecanoyl-CoA + Coenzyme A  (cytosol)
   Genes: ERR1022451.contigs.RAST.CDS.2356

4. acetyl-CoA C-acyltransferase (decanoyl-CoA) (r) (ACACT5r), EC 2.3.1.16
   Acetyl-CoA + Decanoyl-CoA (n-C10:0CoA) <=> 3-Oxododecanoyl-CoA + Coenzyme A  (cytosol)
   Genes: ERR1022451.contigs.RAST.CDS.2356

5. acetyl-CoA C-acyltransferase (dodecanoyl-CoA) (r) (ACACT6r), EC 2.3.1.16
   Acetyl-CoA + Dodecanoyl-CoA (n-C12:0CoA) <=> 3-Oxotetradecanoyl-CoA + Coenzyme A  (cytosol)
   Genes: ERR1022451.contigs.RAST.CDS.2356

6. acetyl-CoA C-acyltransferase (tetradecanoyl-CoA) (r) (ACACT7r), EC 2.3.1.16
   Acetyl-CoA + Tetradecanoyl-CoA (n-C14:0CoA) <=> 3-oxopalmitoyl-CoA(4-) + Coenzyme A  (cytosol)
   Genes: ERR1022451.contigs.RAST.CDS.2356

7. Acetyl Coenzyme A Acp Transacylase (ACOATA), EC 2.3.1.38
   acyl carrier protein + Acetyl-CoA <=> Acetyl-ACP + Coenzyme A  (cytosol)
   Genes: ERR1022451.contigs.RAST.CDS.3294 and ERR1022451.contigs.RAST.CDS.3289

8. Malonyl Coenzyme A-Acp Transacylase (MCOATA), EC 2.3.1.85
   acyl carrier protein + Malonyl-CoA <=> Coenzyme A + Malonyl-[acyl-carrier protein]  (cytosol)
   Genes: ERR1022451.contigs.RAST.CDS.3291